One subsystem of AGORA2 Lactobacillus delbrueckii subsp bulgaricus ATCC 11842, a genome-scale metabolic model of Lactobacillus delbrueckii subsp bulgaricus ATCC 11842, version 2.01: 8 reactions and 3 genes.
Reactions are grouped by the subsystem they have in other AGORA2 strains.

reaction | equation | compartment | EC | gene rule | PMID
3-deoxy-D-arabino-heptulosonate 7-phosphate synthetase | D-Erythrose 4-phosphate + H2O + Phosphoenolpyruvate => 2-Dehydro-3-deoxy-D-arabino-heptonate 7-phosphate + phosphate | cytoplasm | 4.1.2.15 | - | -
3-dehydroquinate synthase | 2-Dehydro-3-deoxy-D-arabino-heptonate 7-phosphate => 3-Dehydroquinate + phosphate | cytoplasm | 4.2.3.4 | - | -
3-dehydroquinate dehydratase, irreversible | 3-Dehydroquinate => 3-Dehydroshikimate + H2O | cytoplasm | 4.2.1.10 | - | -
shikimate dehydrogenase | 3-Dehydroshikimate + H+ + NADPH <=> NADP+ + Shikimate | cytoplasm | 1.1.1.25 | - | -
shikimate kinase | ATP + Shikimate => ADP + H+ + Shikimate 5-phosphate | cytoplasm | 2.7.1.71 | 390333.7.1383_1.peg | -
3-phosphoshikimate 1-carboxyvinyltransferase | Phosphoenolpyruvate + Shikimate 5-phosphate <=> 5-O-(1-Carboxyvinyl)-3-phosphoshikimate + phosphate | cytoplasm | 2.5.1.19 | 390333.7.1382_6.peg | -
chorismate synthase | 5-O-(1-Carboxyvinyl)-3-phosphoshikimate => chorismate + phosphate | cytoplasm | 4.2.3.5 | - | -
chorismate mutase | chorismate => Prephenate | cytoplasm | 5.4.99.5 | 390333.7.280_10.peg | -

Genes: 390333.7.280_10.peg, 390333.7.1382_6.peg, 390333.7.1383_1.peg

Subsystem: Phenylalanine metabolism